queuosine biosynthesis in an organism or community that the file does not name
Subsystem of output_orthofinder_from_HS (PaulineGHG/aucomana), a genome-scale metabolic model of an organism or community that the file does not name. It holds 3 reactions and 3 genes.

reaction | equation | compartment | EC | gene rule | PMID
7-cyano-7-deazaguanine reductase | preQ0 + 2 NADPH + 3 H+ → preQ1 + 2 NADP+ | cytosol | - | EC042_2992 | -
queuine tRNA-ribosyltransferase | a guanine34 in tRNA + preQ1 → a 7-aminomethyl-7-deazaguanosine34 in tRNA + guanine | cytosol | - | EC042_0439 | -
S-adenosylmethionine:tRNA ribosyltransferase-isomerase | S-adenosyl-L-methionine + a 7-aminomethyl-7-deazaguanosine34 in tRNA → an epoxyqueuosine34 in tRNA + adenine + L-methionine + H+ | cytosol | - | EC042_0438 | -

Genes: EC042_0439, EC042_0438, EC042_2992